Psychrobacter_sp_S7_bc06_testmultiplegenomes (TheMEMOLab/SalmonMicrobialGenomeAtlas_SMGA): Pantothenate and CoA biosynthesis
Organism: an organism or community that the file does not name
12 reactions and 7 genes.
The model file names no subsystems; reactions are grouped by the subsystem or pathway that their identifiers have in BiGG, VMH, KEGG or MetaCyc, so a group may be only a fragment of its pathway.

1. ATP pantothenate 4 phosphotransferase (R_rxn02128), EC 2.7.1.33, 2.7.1.34
   ATP + Pantetheine → H+ + ADP + Pantetheine 4'-phosphate  (cytosol)
   Genes: Psychrobacter_sp._S7_bc06__testmultiplegenomes.RAST.CDS.379

2. ATP pantetheine 4 phosphate adenylyltransferase (R_rxn02175), EC 2.7.7.3
   ATP + Pantetheine 4'-phosphate → Diphosphate + Dephospho-CoA  (cytosol)
   Genes: Psychrobacter_sp._S7_bc06__testmultiplegenomes.RAST.CDS.396

3. ATP dephospho CoA 3 phosphotransferase (R_rxn00100), EC 2.7.1.24
   ATP + Dephospho-CoA → H+ + ADP + CoA  (cytosol)
   Genes: Psychrobacter_sp._S7_bc06__testmultiplegenomes.RAST.CDS.34

4. Acyl carrier protein 4 pantetheine phosphohydrolase (R_rxn06022), EC 3.1.4.14
   2 H+ + Pantetheine 4'-phosphate + Apoprotein → H2O + ACP  (cytosol)
   Genes: unknown gene

5. 2 3 Dihydroxy 3 methylbutanoate NADP plus oxidoreductase isomerizing (R_rxn02186), EC 1.1.1.86
   H+ + NADPH + alac_S ⇌ NADP+ + (R)-2,3-Dihydroxy-3-methylbutanoate  (cytosol)
   Genes: Psychrobacter_sp._S7_bc06__testmultiplegenomes.RAST.CDS.597

6. 2 3 Dihydroxy 3 methylbutanoate hydro lyase (R_rxn00898), EC 4.2.1.9
   (R)-2,3-Dihydroxy-3-methylbutanoate → H2O + 3-Methyl-2-oxobutanoate  (cytosol)
   Genes: Psychrobacter_sp._S7_bc06__testmultiplegenomes.RAST.CDS.1022

7. 5 10 Methylenetetrahydrofolate 3 methyl 2 oxobutanoate hydroxymethyltransferase (R_rxn00912), EC 2.1.2.11
   H2O + 5,10-Methylenetetrahydrofolate + 3-Methyl-2-oxobutanoate ⇌ 5,6,7,8-Tetrahydrofolate + 2-Dehydropantoate  (cytosol)
   Genes: Psychrobacter_sp._S7_bc06__testmultiplegenomes.RAST.CDS.114

8. ATP pantothenate 4 phosphotransferase (R_rxn03047), EC 2.7.1.33
   ATP + N-[(R)-pantothenoyl]-L-cysteinate → H+ + ADP + N-((R)-4-Phosphopantothenoyl)-L-cysteine  (cytosol)
   Genes: Psychrobacter_sp._S7_bc06__testmultiplegenomes.RAST.CDS.379

9. N R 4 Phosphopantothenoyl L cysteine carboxy lyase (R_rxn02341), EC 4.1.1.36
   H+ + N-((R)-4-Phosphopantothenoyl)-L-cysteine → CO2 + Pantetheine 4'-phosphate  (cytosol)
   Genes: Psychrobacter_sp._S7_bc06__testmultiplegenomes.RAST.CDS.2274

10. ATP pantothenate 4 phosphotransferase (R_rxn12510), EC 2.7.1.33
   ATP + pnto_R → H+ + ADP + D-4'-Phosphopantothenate  (cytosol)
   Genes: Psychrobacter_sp._S7_bc06__testmultiplegenomes.RAST.CDS.379

11. 4 Phosphopantothenate L cysteine ligase (R_rxn09177), EC 6.3.2.5
   CTP + L-Cysteine + D-4'-Phosphopantothenate → 2 H+ + Diphosphate + CMP + N-((R)-4-Phosphopantothenoyl)-L-cysteine  (cytosol)
   Genes: Psychrobacter_sp._S7_bc06__testmultiplegenomes.RAST.CDS.2274

12. 4 Phosphopantothenate L cysteine ligase (R_rxn12512), EC 6.3.2.5, 6.3.2.51
   ATP + L-Cysteine + D-4'-Phosphopantothenate → 2 H+ + Diphosphate + AMP + N-((R)-4-Phosphopantothenoyl)-L-cysteine  (cytosol)
   Genes: Psychrobacter_sp._S7_bc06__testmultiplegenomes.RAST.CDS.2274

Genes: Psychrobacter_sp._S7_bc06__testmultiplegenomes.RAST.CDS.34, Psychrobacter_sp._S7_bc06__testmultiplegenomes.RAST.CDS.1022, Psychrobacter_sp._S7_bc06__testmultiplegenomes.RAST.CDS.114, Psychrobacter_sp._S7_bc06__testmultiplegenomes.RAST.CDS.379, Psychrobacter_sp._S7_bc06__testmultiplegenomes.RAST.CDS.396, Psychrobacter_sp._S7_bc06__testmultiplegenomes.RAST.CDS.597, Psychrobacter_sp._S7_bc06__testmultiplegenomes.RAST.CDS.2274